Transport, extracellular in Lachnoclostridium nov ERR1022387
Subsystem of AGORA2 Lachnoclostridium nov ERR1022387, a genome-scale metabolic model of Lachnoclostridium nov ERR1022387, version 2.01. It holds 114 reactions and 94 genes.
Reactions are grouped by the subsystem they have in other AGORA2 strains.

- Acetaldehyde [extracellular] <=> Acetaldehyde [cytoplasm]. Acetaldehyde Reversible Transport, no gene assigned.
- N-acetyl-D-glucosamine [extracellular] + Phosphoenolpyruvate [cytoplasm] => N-acetyl-D-glucosamine 6-phosphate(2-) [cytoplasm] + Pyruvate [cytoplasm]. N-Acetyl-D-glucosamine transport via PEP:Pyr PTS (EC 2.7.1.69), encoded by ERR1022387.contigs.RAST.CDS.753 and ERR1022387.contigs.RAST.CDS.753 and unknown gene and ERR1022387.contigs.RAST.CDS.1540.
- Acetate [extracellular] <=> Acetate [cytoplasm]. acetate transporter, no gene assigned.
- Adenine [extracellular] + H+ [extracellular] <=> Adenine [cytoplasm] + H+ [cytoplasm]. adenine transport in via proton symport, reversible, no gene assigned.
- Adenosylcobalamin [extracellular] + ATP [cytoplasm] + H2O [cytoplasm] => Adenosylcobalamin [cytoplasm] + ADP [cytoplasm] + H+ [cytoplasm] + phosphate [cytoplasm]. Adenosylcobalamin transport via ABC system, encoded by ERR1022387.contigs.RAST.CDS.866 and ERR1022387.contigs.RAST.CDS.865 and ERR1022387.contigs.RAST.CDS.867.
- L-alanyl-L-aspartate [extracellular] + ATP [cytoplasm] + H2O [cytoplasm] => ADP [cytoplasm] + L-alanyl-L-aspartate [cytoplasm] + H+ [cytoplasm] + phosphate [cytoplasm]. L-alanyl-L-aspartate transport via ABC system, encoded by ERR1022387.contigs.RAST.CDS.150 or ERR1022387.contigs.RAST.CDS.152 or ERR1022387.contigs.RAST.CDS.647 or ERR1022387.contigs.RAST.CDS.151 or ERR1022387.contigs.RAST.CDS.644 or ERR1022387.contigs.RAST.CDS.149.
- L-alanyl-L-glutamine [extracellular] + ATP [cytoplasm] + H2O [cytoplasm] => ADP [cytoplasm] + L-alanyl-L-glutamine [cytoplasm] + H+ [cytoplasm] + phosphate [cytoplasm]. L-alanyl-L-glutamine transport via ABC system, encoded by ERR1022387.contigs.RAST.CDS.150 or ERR1022387.contigs.RAST.CDS.152 or ERR1022387.contigs.RAST.CDS.151 or ERR1022387.contigs.RAST.CDS.647 or ERR1022387.contigs.RAST.CDS.644 or ERR1022387.contigs.RAST.CDS.149.
- L-alanyl-L-glutamate [extracellular] + ATP [cytoplasm] + H2O [cytoplasm] => ADP [cytoplasm] + L-alanyl-L-glutamate [cytoplasm] + H+ [cytoplasm] + phosphate [cytoplasm]. L-alanyl-L-glutamate transport via ABC system, encoded by ERR1022387.contigs.RAST.CDS.150 or ERR1022387.contigs.RAST.CDS.152 or ERR1022387.contigs.RAST.CDS.151 or ERR1022387.contigs.RAST.CDS.647 or ERR1022387.contigs.RAST.CDS.644 or ERR1022387.contigs.RAST.CDS.149.
- L-alanylglycine [extracellular] + ATP [cytoplasm] + H2O [cytoplasm] => ADP [cytoplasm] + L-alanylglycine [cytoplasm] + H+ [cytoplasm] + phosphate [cytoplasm]. L-alanylglycine transport via ABC system, encoded by ERR1022387.contigs.RAST.CDS.150 or ERR1022387.contigs.RAST.CDS.152 or ERR1022387.contigs.RAST.CDS.151 or ERR1022387.contigs.RAST.CDS.647 or ERR1022387.contigs.RAST.CDS.644 or ERR1022387.contigs.RAST.CDS.149.
- L-alanyl-L-histidine [extracellular] + ATP [cytoplasm] + H2O [cytoplasm] => ADP [cytoplasm] + L-alanyl-L-histidine [cytoplasm] + H+ [cytoplasm] + phosphate [cytoplasm]. L-alanyl-L-histidine transport via ABC system, encoded by ERR1022387.contigs.RAST.CDS.150 or ERR1022387.contigs.RAST.CDS.152 or ERR1022387.contigs.RAST.CDS.151 or ERR1022387.contigs.RAST.CDS.647 or ERR1022387.contigs.RAST.CDS.644 or ERR1022387.contigs.RAST.CDS.149.
- L-alanyl-L-leucine [extracellular] + ATP [cytoplasm] + H2O [cytoplasm] => ADP [cytoplasm] + L-alanyl-L-leucine [cytoplasm] + H+ [cytoplasm] + phosphate [cytoplasm]. L-alanyl-L-leucine transport via ABC system, encoded by ERR1022387.contigs.RAST.CDS.150 or ERR1022387.contigs.RAST.CDS.152 or ERR1022387.contigs.RAST.CDS.151 or ERR1022387.contigs.RAST.CDS.647 or ERR1022387.contigs.RAST.CDS.644 or ERR1022387.contigs.RAST.CDS.149.
- L-alanyl-L-threonine [extracellular] + ATP [cytoplasm] + H2O [cytoplasm] => ADP [cytoplasm] + L-alanyl-L-threonine [cytoplasm] + H+ [cytoplasm] + phosphate [cytoplasm]. L-alanyl-L-threonine transport via ABC system, encoded by ERR1022387.contigs.RAST.CDS.150 or ERR1022387.contigs.RAST.CDS.152 or ERR1022387.contigs.RAST.CDS.647 or ERR1022387.contigs.RAST.CDS.151 or ERR1022387.contigs.RAST.CDS.644 or ERR1022387.contigs.RAST.CDS.149.
- L-alanine [extracellular] + Sodium [extracellular] <=> L-alanine [cytoplasm] + Sodium [cytoplasm]. Alanine-Sodium symporter, encoded by ERR1022387.contigs.RAST.CDS.2474 or ERR1022387.contigs.RAST.CDS.1214.
- Allantoin [extracellular] + H+ [extracellular] <=> Allantoin [cytoplasm] + H+ [cytoplasm]. Allatoin transport in via proton symport, encoded by ERR1022387.contigs.RAST.CDS.1512.
- Arbutin [extracellular] + Phosphoenolpyruvate [cytoplasm] => Arbutin 6-phosphate [cytoplasm] + Pyruvate [cytoplasm]. arbutin transport via PEP:Pyr PTS, encoded by unknown gene and ERR1022387.contigs.RAST.CDS.754 and ERR1022387.contigs.RAST.CDS.754 and ERR1022387.contigs.RAST.CDS.754 and ERR1022387.contigs.RAST.CDS.1540.
- L-arabinose [extracellular] + ATP [cytoplasm] + H2O [cytoplasm] => ADP [cytoplasm] + L-arabinose [cytoplasm] + H+ [cytoplasm] + phosphate [cytoplasm]. L-arabinose transport via ABC system (EC 3.6.3.17), encoded by ((ERR1022387.contigs.RAST.CDS.817 or ERR1022387.contigs.RAST.CDS.2411 or ERR1022387.contigs.RAST.CDS.1322) and (ERR1022387.contigs.RAST.CDS.2413 or ERR1022387.contigs.RAST.CDS.815) and (ERR1022387.contigs.RAST.CDS.2412 or ERR1022387.contigs.RAST.CDS.816)) or ERR1022387.contigs.RAST.CDS.85 or ERR1022387.contigs.RAST.CDS.1363.
- ATP [cytoplasm] + Biotin [extracellular] + H2O [cytoplasm] => ADP [cytoplasm] + Biotin [cytoplasm] + H+ [cytoplasm] + phosphate [cytoplasm]. Biotin transport via ABC system, encoded by ERR1022387.contigs.RAST.CDS.1014.
- calcium(2+) [extracellular] + H+ [cytoplasm] => calcium(2+) [cytoplasm] + H+ [extracellular]. Calcium transport via proton antiport, irreversible, no gene assigned.
- ATP [cytoplasm] + Cob(I)alamin [extracellular] + H2O [cytoplasm] => ADP [cytoplasm] + Cob(I)alamin [cytoplasm] + H+ [cytoplasm] + phosphate [cytoplasm]. Cob(1)alamin transport via ABC system (EC 3.6.3.33), encoded by ERR1022387.contigs.RAST.CDS.866 and ERR1022387.contigs.RAST.CDS.865 and unknown gene and ERR1022387.contigs.RAST.CDS.867.
- ATP [cytoplasm] + Cob(II)alamin [extracellular] + H2O [cytoplasm] => ADP [cytoplasm] + Cob(II)alamin [cytoplasm] + H+ [cytoplasm] + phosphate [cytoplasm]. Cob(II)alamin transport via ABC system, encoded by ERR1022387.contigs.RAST.CDS.867 and ERR1022387.contigs.RAST.CDS.865 and ERR1022387.contigs.RAST.CDS.866.
- ATP [cytoplasm] + Cadmium [cytoplasm] + H2O [cytoplasm] => ADP [cytoplasm] + Cadmium [extracellular] + H+ [cytoplasm] + phosphate [cytoplasm]. cadmium transport out via ABC system (EC 3.6.3.3, 3.6.3.46), encoded by ERR1022387.contigs.RAST.CDS.218 or ERR1022387.contigs.RAST.CDS.1148 or ERR1022387.contigs.RAST.CDS.1010 or ERR1022387.contigs.RAST.CDS.2597 or ERR1022387.contigs.RAST.CDS.2190.
- cellobiose [extracellular] + Phosphoenolpyruvate [cytoplasm] => 6-Phospho-beta-D-glucosyl-(1,4)-D-glucose [cytoplasm] + Pyruvate [cytoplasm]. cellobiose transport via PEPPyr PTS, encoded by (ERR1022387.contigs.RAST.CDS.2808 and unknown gene) or ERR1022387.contigs.RAST.CDS.1538.
- ATP [cytoplasm] + L-cysteinylglycine [extracellular] + H2O [cytoplasm] => ADP [cytoplasm] + L-cysteinylglycine [cytoplasm] + H+ [cytoplasm] + phosphate [cytoplasm]. L-cysteinylglycine transport via ABC system, encoded by ERR1022387.contigs.RAST.CDS.150 or ERR1022387.contigs.RAST.CDS.152 or ERR1022387.contigs.RAST.CDS.647 or ERR1022387.contigs.RAST.CDS.151 or ERR1022387.contigs.RAST.CDS.644 or ERR1022387.contigs.RAST.CDS.149.
- Choline [extracellular] + H+ [extracellular] <=> Choline [cytoplasm] + H+ [cytoplasm]. choline transport via proton symport, reversible, encoded by ERR1022387.contigs.RAST.CDS.2280.
- CO2 [extracellular] <=> CO2 [cytoplasm]. CO2 Transporter via Diffusion, no gene assigned.
- Co2+ [cytoplasm] <=> Co2+ [extracellular]. cobalt transport in/out via permease (no H+), encoded by ERR1022387.contigs.RAST.CDS.2811.
- chromate [cytoplasm] + H+ [extracellular] <=> chromate [extracellular] + H+ [cytoplasm]. chromate transport out via proton antiport, encoded by ERR1022387.contigs.RAST.CDS.1294 or ERR1022387.contigs.RAST.CDS.1295.
- cytosine [extracellular] + H+ [extracellular] => cytosine [cytoplasm] + H+ [cytoplasm]. cytosine transport in via proton symport, encoded by ERR1022387.contigs.RAST.CDS.1512.
- meso-2,6-Diaminoheptanedioate [extracellular] + ATP [cytoplasm] + H2O [cytoplasm] => meso-2,6-Diaminoheptanedioate [cytoplasm] + ADP [cytoplasm] + H+ [cytoplasm] + phosphate [cytoplasm]. M-diaminopimelic acid ABC transport, no gene assigned.
- laurate [extracellular] <=> laurate [cytoplasm]. Fatty acid (dodecanoate) transport via facilitated irreversible diffusion, no gene assigned.
- ATP [cytoplasm] + Dextrin [extracellular] + H2O [cytoplasm] => ADP [cytoplasm] + Dextrin [cytoplasm] + H+ [cytoplasm] + phosphate [cytoplasm]. Dextrin uptake via ABC transporter, no gene assigned.
- ATP [cytoplasm] + 2-deoxy-D-ribose [extracellular] + H2O [cytoplasm] => ADP [cytoplasm] + 2-deoxy-D-ribose [cytoplasm] + H+ [cytoplasm] + phosphate [cytoplasm]. Deoxyribose transport via ABC system, encoded by unknown genes and (ERR1022387.contigs.RAST.CDS.749 or ERR1022387.contigs.RAST.CDS.2786 or ERR1022387.contigs.RAST.CDS.747) and ERR1022387.contigs.RAST.CDS.2787.
- H+ [extracellular] + D-lactate [extracellular] <=> H+ [cytoplasm] + D-lactate [cytoplasm]. D-Lactate Transport via Proton Symport, no gene assigned.
- Ethanol [extracellular] + H+ [extracellular] <=> Ethanol [cytoplasm] + H+ [cytoplasm]. ethanol reversible transport via proton symport, no gene assigned.
- ATP [cytoplasm] + Fe2+ [extracellular] + H2O [cytoplasm] => ADP [cytoplasm] + Fe2+ [cytoplasm] + H+ [cytoplasm] + phosphate [cytoplasm]. iron (II) transport via ABC system, encoded by ERR1022387.contigs.RAST.CDS.846 or ERR1022387.contigs.RAST.CDS.1154.
- ATP [cytoplasm] + Fe3+ [extracellular] + H2O [cytoplasm] => ADP [cytoplasm] + Fe3+ [cytoplasm] + H+ [cytoplasm] + phosphate [cytoplasm]. iron (III) transport via ABC system (EC 3.6.3.30), no gene assigned.
- Folate [extracellular] + H+ [extracellular] <=> Folate [cytoplasm] + H+ [cytoplasm]. Folate Transport via Proton Symport, no gene assigned.
- Formate [extracellular] + H+ [extracellular] <=> Formate [cytoplasm] + H+ [cytoplasm]. formate transport in via proton symport, encoded by ERR1022387.contigs.RAST.CDS.2399.
- D-Fructose [extracellular] + Phosphoenolpyruvate [cytoplasm] => D-Fructose 1-phosphate [cytoplasm] + Pyruvate [cytoplasm]. D-fructose transport via PEP:Pyr PTS, encoded by unknown gene and ERR1022387.contigs.RAST.CDS.1398 and ERR1022387.contigs.RAST.CDS.1398 and ERR1022387.contigs.RAST.CDS.1398 and ERR1022387.contigs.RAST.CDS.1540.
- Fumarate [extracellular] + H+ [extracellular] <=> Fumarate [cytoplasm] + H+ [cytoplasm]. fumarate reversible transport via symport, encoded by ERR1022387.contigs.RAST.CDS.289.
- galactitol [extracellular] + Phosphoenolpyruvate [cytoplasm] => Galactitol 1-phosphate [cytoplasm] + Pyruvate [cytoplasm]. Galactitol transport via PEP:Pyr PTS, encoded by unknown gene and ERR1022387.contigs.RAST.CDS.1540 and unknown genes.
- D-Glucosamine [extracellular] + Phosphoenolpyruvate [cytoplasm] => D-Glucosamine 6-phosphate [cytoplasm] + Pyruvate [cytoplasm]. D-glucosamine transport via PEP:Pyr PTS, encoded by unknown gene and ERR1022387.contigs.RAST.CDS.1540.
- ATP [cytoplasm] + D-glucose [extracellular] + H2O [cytoplasm] => ADP [cytoplasm] + D-glucose [cytoplasm] + H+ [cytoplasm] + phosphate [cytoplasm]. D-glucose transport via ABC system (EC 3.6.3.17), encoded by ((ERR1022387.contigs.RAST.CDS.816 or ERR1022387.contigs.RAST.CDS.2412) and (ERR1022387.contigs.RAST.CDS.815 or ERR1022387.contigs.RAST.CDS.2413) and (ERR1022387.contigs.RAST.CDS.817 or ERR1022387.contigs.RAST.CDS.2411 or ERR1022387.contigs.RAST.CDS.1322)) or ERR1022387.contigs.RAST.CDS.85 or ERR1022387.contigs.RAST.CDS.1363.
- D-glucose [extracellular] + Phosphoenolpyruvate [cytoplasm] => D-Glucose 6-phosphate [cytoplasm] + Pyruvate [cytoplasm]. D-glucose transport via PEP:Pyr PTS, encoded by (ERR1022387.contigs.RAST.CDS.1540 and unknown genes or (ERR1022387.contigs.RAST.CDS.629 and ERR1022387.contigs.RAST.CDS.629).
- ATP [cytoplasm] + L-glutamine [extracellular] + H2O [cytoplasm] => ADP [cytoplasm] + L-glutamine [cytoplasm] + H+ [cytoplasm] + phosphate [cytoplasm]. L-glutamine transport via ABC system (EC 3.6.3.21), encoded by unknown gene and ERR1022387.contigs.RAST.CDS.1464 and unknown gene.
- ATP [cytoplasm] + L-glutamate [extracellular] + H2O [cytoplasm] => ADP [cytoplasm] + L-glutamate [cytoplasm] + H+ [cytoplasm] + phosphate [cytoplasm]. L-glutamate transport via ABC system (EC 3.6.3.21), encoded by ERR1022387.contigs.RAST.CDS.1419.
- L-glutamate [extracellular] + H+ [extracellular] <=> L-glutamate [cytoplasm] + H+ [cytoplasm]. L-glutamate transport via proton symport, reversible, encoded by ERR1022387.contigs.RAST.CDS.1097.
- ATP [cytoplasm] + Glycyl-L-asparagine [extracellular] + H2O [cytoplasm] => ADP [cytoplasm] + Glycyl-L-asparagine [cytoplasm] + H+ [cytoplasm] + phosphate [cytoplasm]. Glycyl-L-asparagine transport via ABC system, encoded by ERR1022387.contigs.RAST.CDS.150 or ERR1022387.contigs.RAST.CDS.152 or ERR1022387.contigs.RAST.CDS.151 or ERR1022387.contigs.RAST.CDS.647 or ERR1022387.contigs.RAST.CDS.644 or ERR1022387.contigs.RAST.CDS.149.
- ATP [cytoplasm] + Glycyl-L-aspartate [extracellular] + H2O [cytoplasm] => ADP [cytoplasm] + Glycyl-L-aspartate [cytoplasm] + H+ [cytoplasm] + phosphate [cytoplasm]. Glycyl-L-aspartate transport via ABC system, encoded by ERR1022387.contigs.RAST.CDS.150 or ERR1022387.contigs.RAST.CDS.152 or ERR1022387.contigs.RAST.CDS.647 or ERR1022387.contigs.RAST.CDS.151 or ERR1022387.contigs.RAST.CDS.644 or ERR1022387.contigs.RAST.CDS.149.
- ATP [cytoplasm] + Gly-Cys [extracellular] + H2O [cytoplasm] => ADP [cytoplasm] + Gly-Cys [cytoplasm] + H+ [cytoplasm] + phosphate [cytoplasm]. Gly-Cys ABC transporter, encoded by ERR1022387.contigs.RAST.CDS.150 or ERR1022387.contigs.RAST.CDS.152 or ERR1022387.contigs.RAST.CDS.151 or ERR1022387.contigs.RAST.CDS.647 or ERR1022387.contigs.RAST.CDS.644 or ERR1022387.contigs.RAST.CDS.149.
- ATP [cytoplasm] + Glycyl-L-glutamine [extracellular] + H2O [cytoplasm] => ADP [cytoplasm] + Glycyl-L-glutamine [cytoplasm] + H+ [cytoplasm] + phosphate [cytoplasm]. Glycyl-L-glutamine transport via ABC system, encoded by ERR1022387.contigs.RAST.CDS.150 or ERR1022387.contigs.RAST.CDS.152 or ERR1022387.contigs.RAST.CDS.151 or ERR1022387.contigs.RAST.CDS.647 or ERR1022387.contigs.RAST.CDS.644 or ERR1022387.contigs.RAST.CDS.149.
- ATP [cytoplasm] + Glycyl-L-glutamate [extracellular] + H2O [cytoplasm] => ADP [cytoplasm] + Glycyl-L-glutamate [cytoplasm] + H+ [cytoplasm] + phosphate [cytoplasm]. Glycyl-L-glutamate transport via ABC system, encoded by ERR1022387.contigs.RAST.CDS.150 or ERR1022387.contigs.RAST.CDS.152 or ERR1022387.contigs.RAST.CDS.151 or ERR1022387.contigs.RAST.CDS.647 or ERR1022387.contigs.RAST.CDS.644 or ERR1022387.contigs.RAST.CDS.149.
- Glycylleucine [extracellular] + H+ [extracellular] => Glycylleucine [cytoplasm] + H+ [cytoplasm]. Transport of Glycylleucine by the Apical Pept1 Amino Acid Transporters, encoded by ERR1022387.contigs.RAST.CDS.150 or ERR1022387.contigs.RAST.CDS.152 or ERR1022387.contigs.RAST.CDS.151 or ERR1022387.contigs.RAST.CDS.647 or ERR1022387.contigs.RAST.CDS.644 or ERR1022387.contigs.RAST.CDS.149.
- ATP [cytoplasm] + Glycyl-L-methionine [extracellular] + H2O [cytoplasm] => ADP [cytoplasm] + Glycyl-L-methionine [cytoplasm] + H+ [cytoplasm] + phosphate [cytoplasm]. Glycyl-L-methionine transport via ABC system, encoded by ERR1022387.contigs.RAST.CDS.150 or ERR1022387.contigs.RAST.CDS.152 or ERR1022387.contigs.RAST.CDS.647 or ERR1022387.contigs.RAST.CDS.151 or ERR1022387.contigs.RAST.CDS.644 or ERR1022387.contigs.RAST.CDS.149.
- ATP [cytoplasm] + Glycylphenylalanine [extracellular] + H2O [cytoplasm] => ADP [cytoplasm] + Glycylphenylalanine [cytoplasm] + H+ [cytoplasm] + phosphate [cytoplasm]. Glycyl-L-phenylalanine transport via ABC system, encoded by ERR1022387.contigs.RAST.CDS.150 or ERR1022387.contigs.RAST.CDS.152 or ERR1022387.contigs.RAST.CDS.151 or ERR1022387.contigs.RAST.CDS.647 or ERR1022387.contigs.RAST.CDS.644 or ERR1022387.contigs.RAST.CDS.149.
- ATP [cytoplasm] + Glycylproline [extracellular] + H2O [cytoplasm] => ADP [cytoplasm] + Glycylproline [cytoplasm] + H+ [cytoplasm] + phosphate [cytoplasm]. Glycyl-L-proline transport via ABC system, encoded by ERR1022387.contigs.RAST.CDS.150 or ERR1022387.contigs.RAST.CDS.152 or ERR1022387.contigs.RAST.CDS.151 or ERR1022387.contigs.RAST.CDS.647 or ERR1022387.contigs.RAST.CDS.644 or ERR1022387.contigs.RAST.CDS.149.
- ATP [cytoplasm] + Glycyl-L-tyrosine [extracellular] + H2O [cytoplasm] => ADP [cytoplasm] + Glycyl-L-tyrosine [cytoplasm] + H+ [cytoplasm] + phosphate [cytoplasm]. Glycyl-L-tyrosine transport via ABC system, encoded by ERR1022387.contigs.RAST.CDS.150 or ERR1022387.contigs.RAST.CDS.152 or ERR1022387.contigs.RAST.CDS.647 or ERR1022387.contigs.RAST.CDS.151 or ERR1022387.contigs.RAST.CDS.644 or ERR1022387.contigs.RAST.CDS.149.
- H2O [extracellular] <=> H2O [cytoplasm]. H2O Transport via Diffusion, no gene assigned.
- ATP [cytoplasm] + H2O [cytoplasm] + Protoheme [extracellular] => ADP [cytoplasm] + H+ [cytoplasm] + Protoheme [cytoplasm] + phosphate [cytoplasm]. Heme transport via ABC system (EC 3.6.3.41), no gene assigned.
- ATP [cytoplasm] + H2O [cytoplasm] + Hg2+ [cytoplasm] => ADP [cytoplasm] + H+ [cytoplasm] + Hg2+ [extracellular] + phosphate [cytoplasm]. Mercury (Hg+2) ABC transporter, encoded by ERR1022387.contigs.RAST.CDS.2190 or ERR1022387.contigs.RAST.CDS.1148 or ERR1022387.contigs.RAST.CDS.218 or ERR1022387.contigs.RAST.CDS.1010 or ERR1022387.contigs.RAST.CDS.2597.
- ATP [cytoplasm] + H2O [cytoplasm] + L-histidine [extracellular] => ADP [cytoplasm] + H+ [cytoplasm] + L-histidine [cytoplasm] + phosphate [cytoplasm]. L-histidine transport via ABC system (EC 3.6.3.21), encoded by ERR1022387.contigs.RAST.CDS.887.
- Hypoxanthine [extracellular] <=> Hypoxanthine [cytoplasm]. Hypoxanthine Transport, encoded by ERR1022387.contigs.RAST.CDS.109.
- H+ [extracellular] + L-isoleucine [extracellular] <=> H+ [cytoplasm] + L-isoleucine [cytoplasm]. L-isoleucine reversible transport via proton symport, encoded by ERR1022387.contigs.RAST.CDS.1782.
- ATP [cytoplasm] + H2O [cytoplasm] + Lactose [extracellular] => ADP [cytoplasm] + H+ [cytoplasm] + Lactose [cytoplasm] + phosphate [cytoplasm]. lactose transport via ABC system (import), encoded by unknown genes and ERR1022387.contigs.RAST.CDS.1663.
- H+ [extracellular] + L-leucine [extracellular] <=> H+ [cytoplasm] + L-leucine [cytoplasm]. L-leucine reversible transport via proton symport, encoded by ERR1022387.contigs.RAST.CDS.1782.
- ATP [cytoplasm] + H2O [cytoplasm] + Maltohexaose [extracellular] => ADP [cytoplasm] + H+ [cytoplasm] + Maltohexaose [cytoplasm] + phosphate [cytoplasm]. maltohexaose transport via ABC system, encoded by ERR1022387.contigs.RAST.CDS.85.
- ATP [cytoplasm] + H2O [cytoplasm] + maltotriose [extracellular] => ADP [cytoplasm] + H+ [cytoplasm] + maltotriose [cytoplasm] + phosphate [cytoplasm]. Maltotriose transport via ABC system (EC 3.6.3), encoded by ERR1022387.contigs.RAST.CDS.85 and unknown genes.
- ATP [cytoplasm] + H2O [cytoplasm] + Maltose [extracellular] => ADP [cytoplasm] + H+ [cytoplasm] + Maltose [cytoplasm] + phosphate [cytoplasm]. maltose transport via ABC system (EC 3.6.3.19), encoded by ERR1022387.contigs.RAST.CDS.85 or ((ERR1022387.contigs.RAST.CDS.815 or ERR1022387.contigs.RAST.CDS.2413) and (ERR1022387.contigs.RAST.CDS.2412 or ERR1022387.contigs.RAST.CDS.816) and (ERR1022387.contigs.RAST.CDS.2411 or ERR1022387.contigs.RAST.CDS.817 or ERR1022387.contigs.RAST.CDS.1322)) or ERR1022387.contigs.RAST.CDS.85 or ERR1022387.contigs.RAST.CDS.1363 or (ERR1022387.contigs.RAST.CDS.1663 and unknown genes.
- Maltose [extracellular] + Phosphoenolpyruvate [cytoplasm] => Maltose 6-phosphate [cytoplasm] + Pyruvate [cytoplasm]. maltose transport via PEP:Pyr PTS, encoded by unknown gene and ERR1022387.contigs.RAST.CDS.629 and ERR1022387.contigs.RAST.CDS.629 and ERR1022387.contigs.RAST.CDS.1540.
- D-Mannose [extracellular] + Phosphoenolpyruvate [cytoplasm] => D-Mannose 6-phosphate [cytoplasm] + Pyruvate [cytoplasm]. D-mannose transport via PEP:Pyr PTS, encoded by ERR1022387.contigs.RAST.CDS.1381 or ERR1022387.contigs.RAST.CDS.1528 or (unknown gene and (ERR1022387.contigs.RAST.CDS.1382 or ERR1022387.contigs.RAST.CDS.1527) and ERR1022387.contigs.RAST.CDS.1540 and ERR1022387.contigs.RAST.CDS.1525 and (ERR1022387.contigs.RAST.CDS.1380 or ERR1022387.contigs.RAST.CDS.1526)).
- H+ [extracellular] + Melibiose [extracellular] <=> H+ [cytoplasm] + Melibiose [cytoplasm]. Melibiose transport in via symport, reversible, encoded by ERR1022387.contigs.RAST.CDS.2471.
- ATP [cytoplasm] + H2O [cytoplasm] + L-methionyl-L-alanine [extracellular] => ADP [cytoplasm] + H+ [cytoplasm] + L-methionyl-L-alanine [cytoplasm] + phosphate [cytoplasm]. L-methionyl-L-alanine transport via ABC system, encoded by ERR1022387.contigs.RAST.CDS.150 or ERR1022387.contigs.RAST.CDS.152 or ERR1022387.contigs.RAST.CDS.647 or ERR1022387.contigs.RAST.CDS.151 or ERR1022387.contigs.RAST.CDS.644 or ERR1022387.contigs.RAST.CDS.149.
- Menaquinone 7 [extracellular] => Menaquinone 7 [cytoplasm]. Menaquinone secretion (menaquinone 7), no gene assigned.
- D-Mannitol [extracellular] + Phosphoenolpyruvate [cytoplasm] => D-Mannitol 1-phosphate [cytoplasm] + Pyruvate [cytoplasm]. mannitol transport via PEP:Pyr PTS, encoded by ERR1022387.contigs.RAST.CDS.1540 and unknown genes.
- H+ [extracellular] + Mn2+ [extracellular] => H+ [cytoplasm] + Mn2+ [cytoplasm]. manganese transport in via proton symport, no gene assigned.
- H+ [extracellular] + Sodium [cytoplasm] <=> H+ [cytoplasm] + Sodium [extracellular]. Sodium Proton Antiporter (H:Na Is 1:1), encoded by ERR1022387.contigs.RAST.CDS.2468 or ERR1022387.contigs.RAST.CDS.1486 or ERR1022387.contigs.RAST.CDS.313 or (unknown gene and (ERR1022387.contigs.RAST.CDS.313 or ERR1022387.contigs.RAST.CDS.2468 or ERR1022387.contigs.RAST.CDS.1486)).
- Ammonium [extracellular] <=> Ammonium [cytoplasm]. Transport of Ammonium ion (EC 3.2.1.18), no gene assigned.
- O2 [extracellular] => O2 [cytoplasm]. O2 transport in via diffusion, no gene assigned.
- H+ [extracellular] + octadecanoate (n-C18:0) [extracellular] => H+ [cytoplasm] + octadecanoate (n-C18:0) [cytoplasm]. Octadecanoate transport via proton symport, no gene assigned.
- ATP [cytoplasm] + H2O [cytoplasm] + Lead [cytoplasm] => ADP [cytoplasm] + H+ [cytoplasm] + Lead [extracellular] + phosphate [cytoplasm]. Lead (Pb+2) ABC transporter, encoded by ERR1022387.contigs.RAST.CDS.2597 or ERR1022387.contigs.RAST.CDS.1148 or ERR1022387.contigs.RAST.CDS.218 or ERR1022387.contigs.RAST.CDS.1010 or ERR1022387.contigs.RAST.CDS.2190.
- H+ [extracellular] + L-phenylalanine [extracellular] <=> H+ [cytoplasm] + L-phenylalanine [cytoplasm]. L-phenylalanine reversible transport via proton symport, no gene assigned.
- ATP [cytoplasm] + H2O [cytoplasm] + phosphate [extracellular] => ADP [cytoplasm] + H+ [cytoplasm] + 2 phosphate [cytoplasm]. phosphate transport via ABC system (EC 3.6.3.27), encoded by ERR1022387.contigs.RAST.CDS.324 and ERR1022387.contigs.RAST.CDS.325 and ERR1022387.contigs.RAST.CDS.326 and ERR1022387.contigs.RAST.CDS.327.
- 3 Sodium [extracellular] + phosphate [extracellular] => 3 Sodium [cytoplasm] + phosphate [cytoplasm]. PIt7ir, encoded by ERR1022387.contigs.RAST.CDS.1169 or ERR1022387.contigs.RAST.CDS.1522.
- Sodium [extracellular] + (R)-Pantothenate [extracellular] => Sodium [cytoplasm] + (R)-Pantothenate [cytoplasm]. Pantothenate sodium symporter, no gene assigned.
- Sodium [extracellular] + L-proline [extracellular] <=> Sodium [cytoplasm] + L-proline [cytoplasm]. proline transporter, encoded by ERR1022387.contigs.RAST.CDS.901.
- ATP [cytoplasm] + H2O [cytoplasm] + Putrescine [extracellular] => ADP [cytoplasm] + H+ [cytoplasm] + phosphate [cytoplasm] + Putrescine [cytoplasm]. Putrescine-ABC transport (EC 3.6.3.31), encoded by unknown gene and ERR1022387.contigs.RAST.CDS.639 and unknown gene and ERR1022387.contigs.RAST.CDS.640 and ERR1022387.contigs.RAST.CDS.641 and unknown genes.
- H+ [extracellular] + Riboflavin [extracellular] <=> H+ [cytoplasm] + Riboflavin [cytoplasm]. riboflavin transport in via proton symport reversible, encoded by ERR1022387.contigs.RAST.CDS.2259.
- Phosphoenolpyruvate [cytoplasm] + Salicin [extracellular] => Pyruvate [cytoplasm] + Salicin 6-phosphate [cytoplasm]. salicin transport via PEP:Pyr PTS, encoded by ERR1022387.contigs.RAST.CDS.754 and ERR1022387.contigs.RAST.CDS.754 and ERR1022387.contigs.RAST.CDS.1540 and unknown gene and ERR1022387.contigs.RAST.CDS.754.
- Phosphoenolpyruvate [cytoplasm] + D-glucitol [extracellular] => Pyruvate [cytoplasm] + D-Sorbitol 6-phosphate [cytoplasm]. D sorbitol transport via PEPPyr PTS, encoded by unknown gene and ERR1022387.contigs.RAST.CDS.1540 and unknown genes.
- H+ [extracellular] + L-serine [extracellular] <=> H+ [cytoplasm] + L-serine [cytoplasm]. L-serine reversible transport via proton symport, no gene assigned.
- ATP [cytoplasm] + H2O [cytoplasm] + Siroheme [extracellular] => ADP [cytoplasm] + H+ [cytoplasm] + phosphate [cytoplasm] + Siroheme [cytoplasm]. Siroheme transport via ABC system, no gene assigned.
- H+ [extracellular] + sulfate [extracellular] <=> H+ [cytoplasm] + sulfate [cytoplasm]. sulfate transport in via proton symport, encoded by ERR1022387.contigs.RAST.CDS.1898 or ERR1022387.contigs.RAST.CDS.1117.
- ATP [cytoplasm] + H2O [cytoplasm] + Spermidine [extracellular] => ADP [cytoplasm] + H+ [cytoplasm] + phosphate [cytoplasm] + Spermidine [cytoplasm]. spermidine transport via ABC system (EC 3.6.3.31), encoded by unknown gene and ERR1022387.contigs.RAST.CDS.639 and unknown gene and ERR1022387.contigs.RAST.CDS.640 and ERR1022387.contigs.RAST.CDS.641 and unknown genes.
- H+ [extracellular] + Succinate [extracellular] <=> H+ [cytoplasm] + Succinate [cytoplasm]. succinate transport via proton symport, no gene assigned.
- Phosphoenolpyruvate [cytoplasm] + Sucrose [extracellular] => Pyruvate [cytoplasm] + Sucrose 6-phosphate [cytoplasm]. sucrose transport via PEP:Pyr PTS (EC 2.7.1.69), encoded by ERR1022387.contigs.RAST.CDS.396 and ERR1022387.contigs.RAST.CDS.1540 and ERR1022387.contigs.RAST.CDS.396 and unknown gene.
- H+ [cytoplasm] + Thiamin [extracellular] <=> H+ [extracellular] + Thiamin [cytoplasm]. Thiamine Transport in via Proton Antiport, encoded by ERR1022387.contigs.RAST.CDS.1512.
- Phosphoenolpyruvate [cytoplasm] + Trehalose [extracellular] => Pyruvate [cytoplasm] + alpha,alpha-Trehalose 6-phosphate [cytoplasm]. trehalose transport via PEP:Pyr PTS (EC 2.7.1.69), encoded by unknown genes and ERR1022387.contigs.RAST.CDS.1540.
- H+ [extracellular] + tetradecanoate (n-C14:0) [extracellular] => H+ [cytoplasm] + tetradecanoate (n-C14:0) [cytoplasm]. Tetradecanoate transport via proton symport, no gene assigned.
- H+ [extracellular] + L-tyrosine [extracellular] <=> H+ [cytoplasm] + L-tyrosine [cytoplasm]. L-tyrosine reversible transport via proton symport, no gene assigned.
- H+ [extracellular] + uracil [extracellular] => H+ [cytoplasm] + uracil [cytoplasm]. uracil transport in via proton symport, encoded by ERR1022387.contigs.RAST.CDS.1512.
- H+ [extracellular] + L-valine [extracellular] <=> H+ [cytoplasm] + L-valine [cytoplasm]. L-valine reversible transport via proton symport, encoded by ERR1022387.contigs.RAST.CDS.1782.
- H+ [extracellular] + Xanthine [extracellular] => H+ [cytoplasm] + Xanthine [cytoplasm]. xanthine transport in via proton symport, encoded by ERR1022387.contigs.RAST.CDS.68.
- aldehydo-D-xylose [extracellular] <=> aldehydo-D-xylose [cytoplasm]. D-Xylose Reversible Transport, encoded by ERR1022387.contigs.RAST.CDS.1724 or ERR1022387.contigs.RAST.CDS.1862 or ERR1022387.contigs.RAST.CDS.1300 or ERR1022387.contigs.RAST.CDS.621.
- ATP [cytoplasm] + H2O [cytoplasm] + Zinc [extracellular] => ADP [cytoplasm] + H+ [cytoplasm] + phosphate [cytoplasm] + Zinc [cytoplasm]. zinc transport via ABC system (EC 3.6.3.5), encoded by ERR1022387.contigs.RAST.CDS.1832 and ERR1022387.contigs.RAST.CDS.1833 and ERR1022387.contigs.RAST.CDS.1831.
- L-glutamate [extracellular] + Sodium [extracellular] => L-glutamate [cytoplasm] + Sodium [cytoplasm]. Major Facilitator (Mfs) Tcdb:2.A.18.6.3, encoded by ERR1022387.contigs.RAST.CDS.1097.
- Chloride [extracellular] <=> Chloride [cytoplasm]. Major Facilitator(MFS) TCDB:2.A.1.14.6, encoded by ERR1022387.contigs.RAST.CDS.2433 or ERR1022387.contigs.RAST.CDS.510.
- ATP [cytoplasm] + Cu2+ [extracellular] + H2O [cytoplasm] => ADP [cytoplasm] + Cu2+ [cytoplasm] + H+ [cytoplasm] + phosphate [cytoplasm]. Copper transport via ABC system (EC 3.6.3.4), encoded by ERR1022387.contigs.RAST.CDS.1148 or ERR1022387.contigs.RAST.CDS.218 or ERR1022387.contigs.RAST.CDS.1010 or ERR1022387.contigs.RAST.CDS.2597 or ERR1022387.contigs.RAST.CDS.2190.
- ATP [cytoplasm] + Cu2+ [cytoplasm] + H2O [cytoplasm] => ADP [cytoplasm] + Cu2+ [extracellular] + H+ [cytoplasm] + phosphate [cytoplasm]. Copper export via ATPase (EC 3.6.3, 3.6.3.4), encoded by ERR1022387.contigs.RAST.CDS.2190 or ERR1022387.contigs.RAST.CDS.1010 or ERR1022387.contigs.RAST.CDS.218 or ERR1022387.contigs.RAST.CDS.1148 or ERR1022387.contigs.RAST.CDS.2597.
- potassium [extracellular] <=> potassium [cytoplasm]. potassium transport via uniport reversible (facilitated diffusion), no gene assigned.
- H+ [extracellular] + potassium [cytoplasm] => H+ [cytoplasm] + potassium [extracellular]. potassium proton antiporter irreversible, encoded by ERR1022387.contigs.RAST.CDS.120 or ERR1022387.contigs.RAST.CDS.1586 or ERR1022387.contigs.RAST.CDS.1769 or ERR1022387.contigs.RAST.CDS.119 or ERR1022387.contigs.RAST.CDS.1770 or ERR1022387.contigs.RAST.CDS.1587.
- ATP [cytoplasm] + H2O [cytoplasm] + magnesium [extracellular] => ADP [cytoplasm] + H+ [cytoplasm] + magnesium [cytoplasm] + phosphate [cytoplasm]. magnesium transport via ABC system (EC 3.6.3.2), no gene assigned.
- magnesium [cytoplasm] <=> magnesium [extracellular]. magnesium transport in/out via permease (no H+), encoded by ERR1022387.contigs.RAST.CDS.2811.
- ATP [cytoplasm] + H2O [cytoplasm] + D-ribose [cytoplasm] => ADP [cytoplasm] + H+ [cytoplasm] + phosphate [cytoplasm] + D-ribose [extracellular]. D-ribose transport out via ABC system, encoded by ERR1022387.contigs.RAST.CDS.2787 and (ERR1022387.contigs.RAST.CDS.747 or ERR1022387.contigs.RAST.CDS.749 or ERR1022387.contigs.RAST.CDS.2786) and unknown genes.
- ATP [cytoplasm] + H2O [cytoplasm] + D-ribose [extracellular] => ADP [cytoplasm] + H+ [cytoplasm] + phosphate [cytoplasm] + D-ribose [cytoplasm]. D-ribose transport via ABC system (EC 3.6.3.17), encoded by unknown genes and (ERR1022387.contigs.RAST.CDS.749 or ERR1022387.contigs.RAST.CDS.2786 or ERR1022387.contigs.RAST.CDS.747) and ERR1022387.contigs.RAST.CDS.2787.

Genes: ERR1022387.contigs.RAST.CDS.753, ERR1022387.contigs.RAST.CDS.1540, ERR1022387.contigs.RAST.CDS.866, ERR1022387.contigs.RAST.CDS.865, ERR1022387.contigs.RAST.CDS.867, ERR1022387.contigs.RAST.CDS.150, ERR1022387.contigs.RAST.CDS.152, ERR1022387.contigs.RAST.CDS.647, ERR1022387.contigs.RAST.CDS.151, ERR1022387.contigs.RAST.CDS.644, ERR1022387.contigs.RAST.CDS.149, ERR1022387.contigs.RAST.CDS.2474, ERR1022387.contigs.RAST.CDS.1214, ERR1022387.contigs.RAST.CDS.1512, ERR1022387.contigs.RAST.CDS.754, ERR1022387.contigs.RAST.CDS.817, ERR1022387.contigs.RAST.CDS.2411, ERR1022387.contigs.RAST.CDS.1322, ERR1022387.contigs.RAST.CDS.2413, ERR1022387.contigs.RAST.CDS.815, ERR1022387.contigs.RAST.CDS.2412, ERR1022387.contigs.RAST.CDS.816, ERR1022387.contigs.RAST.CDS.85, ERR1022387.contigs.RAST.CDS.1363, ERR1022387.contigs.RAST.CDS.1014, ERR1022387.contigs.RAST.CDS.218, ERR1022387.contigs.RAST.CDS.1148, ERR1022387.contigs.RAST.CDS.1010, ERR1022387.contigs.RAST.CDS.2597, ERR1022387.contigs.RAST.CDS.2190, ERR1022387.contigs.RAST.CDS.2808, ERR1022387.contigs.RAST.CDS.1538, ERR1022387.contigs.RAST.CDS.2280, ERR1022387.contigs.RAST.CDS.2811, ERR1022387.contigs.RAST.CDS.1294, ERR1022387.contigs.RAST.CDS.1295, ERR1022387.contigs.RAST.CDS.749, ERR1022387.contigs.RAST.CDS.2786, ERR1022387.contigs.RAST.CDS.747, ERR1022387.contigs.RAST.CDS.2787, ERR1022387.contigs.RAST.CDS.846, ERR1022387.contigs.RAST.CDS.1154, ERR1022387.contigs.RAST.CDS.2399, ERR1022387.contigs.RAST.CDS.1398, ERR1022387.contigs.RAST.CDS.289, ERR1022387.contigs.RAST.CDS.629, ERR1022387.contigs.RAST.CDS.1464, ERR1022387.contigs.RAST.CDS.1419, ERR1022387.contigs.RAST.CDS.1097, ERR1022387.contigs.RAST.CDS.887, ERR1022387.contigs.RAST.CDS.109, ERR1022387.contigs.RAST.CDS.1782, ERR1022387.contigs.RAST.CDS.120, ERR1022387.contigs.RAST.CDS.1586, ERR1022387.contigs.RAST.CDS.1769, ERR1022387.contigs.RAST.CDS.119, ERR1022387.contigs.RAST.CDS.1770, ERR1022387.contigs.RAST.CDS.1587, ERR1022387.contigs.RAST.CDS.1663, ERR1022387.contigs.RAST.CDS.1381, ERR1022387.contigs.RAST.CDS.1528, ERR1022387.contigs.RAST.CDS.1382, ERR1022387.contigs.RAST.CDS.1527, ERR1022387.contigs.RAST.CDS.1525, ERR1022387.contigs.RAST.CDS.1380, ERR1022387.contigs.RAST.CDS.1526, ERR1022387.contigs.RAST.CDS.2471, ERR1022387.contigs.RAST.CDS.2468, ERR1022387.contigs.RAST.CDS.1486, ERR1022387.contigs.RAST.CDS.313, ERR1022387.contigs.RAST.CDS.324, ERR1022387.contigs.RAST.CDS.325, ERR1022387.contigs.RAST.CDS.326, ERR1022387.contigs.RAST.CDS.327, ERR1022387.contigs.RAST.CDS.1169, ERR1022387.contigs.RAST.CDS.1522, ERR1022387.contigs.RAST.CDS.901, ERR1022387.contigs.RAST.CDS.639, ERR1022387.contigs.RAST.CDS.640, ERR1022387.contigs.RAST.CDS.641, ERR1022387.contigs.RAST.CDS.2259, ERR1022387.contigs.RAST.CDS.1898, ERR1022387.contigs.RAST.CDS.1117, ERR1022387.contigs.RAST.CDS.396, ERR1022387.contigs.RAST.CDS.68, ERR1022387.contigs.RAST.CDS.1724, ERR1022387.contigs.RAST.CDS.1862, ERR1022387.contigs.RAST.CDS.1300, ERR1022387.contigs.RAST.CDS.621, ERR1022387.contigs.RAST.CDS.1832, ERR1022387.contigs.RAST.CDS.1833, ERR1022387.contigs.RAST.CDS.1831, ERR1022387.contigs.RAST.CDS.2433, ERR1022387.contigs.RAST.CDS.510